One subsystem of 28131.7 (emmamglass/Bacterial_Pathogens_GENRE_Database), a genome-scale metabolic model of Prevotella intermedia: 5 reactions and 1 gene.
The model file names no subsystems; reactions are grouped by the subsystem or pathway that their identifiers have in BiGG, VMH, KEGG or MetaCyc, so a group may be only a fragment of its pathway.
Identifiers like hhy:Halhy_6584 are KEGG genes, often of other species, which seem to stand in for this genome's matching genes.

1. 5alpha-cholest-7-en-3beta-ol, NAD(P)H:oxygen 5-oxidoreductase, EC 1.14.21.6
   Episterol + NADP ⇌ 5-Dehydroepisterol + NADPH + H+  (cytosol)
   Genes: hhy:Halhy_6584

2. R07491, EC 1.14.21.6, 1.3.3.-
   Episterol ⇌ 2 H+ + 5-Dehydroepisterol  (cytosol)
   Genes: hhy:Halhy_6584

3. rxn07317, EC 1.14.21.6
   delta7-Avenasterol ⇌ 5-Dehydroavenasterol + 2 H+  (cytosol)
   Genes: hhy:Halhy_6584

4. Delta7-Sterol-C5(6)-Desaturase, EC 1.14.21.6
   Lathosterol + NADPH + O2 + H+ → Provitamin D3 + 2 H2O + NADP  (cytosol)
   Genes: hhy:Halhy_6584

5. (S)-2,3-Epoxysqualene mutase (cyclizing, cycloartenol-forming), EC 5.4.99.8
   Squalene 2,3-oxide ⇌ Cycloartenol  (cytosol)

Subsystem: Steroid biosynthesis